AGORA2 Campylobacter jejuni subsp jejuni CG8421: Glyoxylate and dicarboxylate metabolism
Organism: Campylobacter jejuni subsp jejuni CG8421
5 reactions and 5 genes.

1. Formate Dehydrogenase (FDH), EC 1.2.1.2
   Formate + NAD+ => CO2 + NADH  (cytosol)
   Genes: CJ8421_RS07445

2. Glycoaldehyde:CO2 ligase (GCALDL), EC 4.1.1.40
   CO2 + glycolaldehyde => H+ + 3-hydroxypyruvate  (cytosol)
   Genes: CJ8421_RS07665

3. Glycolate oxidase (GLYCTO1), EC 1.1.3.15
   glycolate + O2 => glyoxylate + Hydrogen peroxide  (cytosol)
   Genes: CJ8421_RS06025

4. Glyoxylate:NADP+ oxidoreductase (CoA-oxalylating) (GLXOR)
   CoA + glyoxylate + NADP+ <=> NADPH + oxalyl-CoA  (cytosol)
   Genes: WP_002874622.1 or WP_002803271.1

5. (S)-2-Hydroxy-acid:oxygen 2-oxidoreductase (HAOR)
   O2 + (S)-2-Hydroxy acid <=> 2-Oxocarboxylate + Hydrogen peroxide  (cytosol)
   Genes: CJ8421_RS06025